Pentose phosphate pathway in Treponema pallidum subsp. pallidum SS14
Subsystem of 455434.6 (emmamglass/Bacterial_Pathogens_GENRE_Database), a genome-scale metabolic model of Treponema pallidum subsp. pallidum SS14. It holds 11 reactions and 11 genes.
The model file names no subsystems; reactions are grouped by the subsystem or pathway that their identifiers have in BiGG, VMH, KEGG or MetaCyc, so a group may be only a fragment of its pathway.
Identifiers like tphg:FUT81_01730 are KEGG genes, often of other species, which seem to stand in for this genome's matching genes.

reaction | equation | compartment | EC | gene rule | PMID
Phosphoglucomutase | Ribose 1-phosphate ⇌ alpha-D-Ribose 5-phosphate | cytosol | 5.4.2.2, 5.4.2.7 | tphg:FUT81_01730 or tpa:TP_0642 | -
Transketolase | alpha-D-Ribose 5-phosphate + D-Xylulose5-phosphate ⇌ Glyceraldehyde3-phosphate + Sedoheptulose7-phosphate | cytosol | 2.2.1.1 | tpo:TPAMA_0560 | -
D-Fructose 6-phosphate:D-glyceraldehyde-3-phosphate glycolaldehyde transferase | D-Xylulose5-phosphate + D-Erythrose4-phosphate ⇌ Glyceraldehyde3-phosphate + 6-O-phosphonato-beta-D-fructofuranose | cytosol | 2.2.1.1 | tpo:TPAMA_0560 | -
2-Dehydro-3-Deoxy-D-Gluconate-6-Phosphate D-Glyceraldehyde-3-Phosphate-Lyase | 2-Keto-3-deoxy-6-phosphogluconate ⇌ Pyruvate + Glyceraldehyde3-phosphate | cytosol | 4.1.2.-, 4.1.2.14 | tpa:TP_0568 | -
2-Deoxy-D-Ribose-5-Phosphate Acetaldehyde-Lyase (D-Glyceraldehyde-3-Phosphate-Forming) | deoxyribose-5-phosphate ⇌ Acetaldehyde + Glyceraldehyde3-phosphate | cytosol | 4.1.2.4 | tpa:TP_0264 | -
6-phosphoglucose dehydrogenase | NADP + beta-D-Glucose 6-phosphate ⇌ 6-phospho-D-glucono-1-5-lactone + NADPH + H+ | cytosol | 1.1.1.49 | tpa:TP_0478 | -
6-Phosphogluconolactonase | H2O + 6-phospho-D-glucono-1-5-lactone ⇌ 6-Phospho-D-gluconate + H+ | cytosol | 3.1.1.31 | tpw:TPANIC_0477 | -
Phosphogluconate Dehydrogenase (Decarboxylating) | NADP + 6-Phospho-D-gluconate ⇌ NADPH + CO2 + D-Ribulose5-phosphate | cytosol | 1.1.1.351, 1.1.1.44 | tpa:TP_0331 | -
Erythrose-4-Phosphate Epimerase | D-Ribulose5-phosphate ⇌ D-Xylulose5-phosphate | cytosol | 5.1.3.1 | tpa:TP_0945 | -
5-phosphoribose isomerase | ribose-5-phosphate ⇌ D-Ribulose5-phosphate | cytosol | 5.3.1.6 | tpu:TPADAL_0616 | -
5-phosphoribose pyrophosphorylase | ATP + ribose-5-phosphate ⇌ AMP + H+ + PRPP | cytosol | 2.7.6.1 | tpa:TP_0294 | -